output_orthofinder_from_ec042 (PaulineGHG/aucomana): L-lysine biosynthesis III
Organism: an organism or community that the file does not name
5 reactions and 7 genes.

reaction | equation | compartment | EC | gene rule | PMID
aspartate-semialdehyde dehydrogenase | NADP+ + L-aspartate 4-semialdehyde + phosphate <-> L-aspartyl-4-phosphate + NADPH + H+ | cytosol | - | ECIAI1_3579 | -
bifunctional aspartokinase/homoserine dehydrogenase II] | L-aspartate + ATP -> L-aspartyl-4-phosphate + ADP | cytosol | - | (ECIAI1_4149) or (ECIAI1_0002) or (ECIAI1_4249) | -
diaminopimelate decarboxylase | meso-diaminopimelate + H+ -> L-lysine + CO2 | cytosol | - | ECIAI1_2948 | -
dihydrodipicolinate synthase | pyruvate + L-aspartate 4-semialdehyde -> (2S,4S)-4-hydroxy-2,3,4,5-tetrahydrodipicolinate + H2O + H+ | cytosol | - | ECIAI1_2529 | -
dihydrodipicolinate reductase | (2S,4S)-4-hydroxy-2,3,4,5-tetrahydrodipicolinate + NAD(P)H + H+ -> (S)-2,3,4,5-tetrahydrodipicolinate + NAD(P)+ + H2O | cytosol | - | ECIAI1_0032 | -

Genes: ECIAI1_3579, ECIAI1_4149, ECIAI1_0002, ECIAI1_4249, ECIAI1_2948, ECIAI1_2529, ECIAI1_0032